Terpenoid backbone biosynthesis in Orientia tsutsugamushi str. Boryong
Subsystem of 357244.4 (emmamglass/PATHGENN), a genome-scale metabolic model of Orientia tsutsugamushi str. Boryong. It holds 4 reactions and 3 genes.
The model file names no subsystems; reactions are grouped by the subsystem or pathway that their identifiers have in BiGG, VMH, KEGG or MetaCyc, so a group may be only a fragment of its pathway.
Identifiers like mtho:MOTHE_c13140 are KEGG genes, often of other species, which seem to stand in for this genome's matching genes.

- 1-Hydroxy-2-methyl-2-butenyl 4-diphosphate + NADH + H+ => DMAPP + H2O + NAD in the cytosol. (E)-4-hydroxy-3-methylbut-2-en-1-yl diphosphate reductase (EC 1.17.1.2), encoded by mtho:MOTHE_c13140.
- NADPH + H+ + 1-Hydroxy-2-methyl-2-butenyl 4-diphosphate => H2O + NADP + Isopentenyldiphosphate in the cytosol. (E)-4-hydroxy-3-methylbut-2-en-1-yl diphosphate reductase (EC 1.17.1.2), encoded by mtho:MOTHE_c13140.
- 7 Isopentenyldiphosphate + trans,trans,cis-Geranylgeranyl diphosphate => 7 PPi + 7 H+ + Bactoprenyl diphosphate in the cytosol. Di-Trans,Poly-Cis-Decaprenyl-Diphosphate:Isopentenyl-Diphosphate (EC 2.5.1.31), encoded by ots:OTBS_0268.
- 5 Isopentenyldiphosphate + Farnesyldiphosphate => 5 PPi + 5 H+ + Farnesylfarnesylgeraniol in the cytosol. (2E,6E)-Farnesyl-Diphosphate:Isopentenyl-Diphosphate Farnesyltranstransferase (Adding 5 Isopentenyl Units) (EC 2.5.1.90), encoded by ots:OTBS_0315.